Pathway: Microbial metabolism in diverse environments - Comamonas resistens (part 1 of 3)
KEGG pathway crj01120
Organism: Comamonas resistens (Prokaryotes > Bacteria > Betaproteobacteria > Comamonas)
Derived from the reference map by orthology, which does not show that the pathway is active here.
Class: Pathway map

## Methylcitrate cycle (module M00982, complete in this genome)
1) Oxaloacetate + Propanoyl-CoA <=> 2-Methylcitrate. 2-Methylcitrate + CoA <=> Propanoyl-CoA + Oxaloacetate + H2O (R00931, EC 2.3.3.5). Catalysed by 2-methylcitrate synthase: prpC (QMY55_11185).
2) 2-Methylcitrate <=> 2-Methyl-trans-aconitate. 2-Methylcitrate <=> 2-Methyl-trans-aconitate + H2O (R11263, EC 4.2.1.117). Catalysed by 2-methylcitrate dehydratase (2-methyl-trans-aconitate forming): acnD (QMY55_11175).
3) 2-Methyl-trans-aconitate <=> (Z)-But-2-ene-1,2,3-tricarboxylate (R11264, EC 5.3.3.-). Catalysed by 2-methylaconitate isomerase: prpF (QMY55_11170).
4) (Z)-But-2-ene-1,2,3-tricarboxylate <=> (2S,3R)-3-Hydroxybutane-1,2,3-tricarboxylate. (2S,3R)-3-Hydroxybutane-1,2,3-tricarboxylate <=> (Z)-But-2-ene-1,2,3-tricarboxylate + H2O (R04425, EC 4.2.1.99). Catalysed by aconitate hydratase 2 / 2-methylisocitrate dehydratase: acnB (QMY55_16590).
5) (2S,3R)-3-Hydroxybutane-1,2,3-tricarboxylate <=> Succinate. (2S,3R)-3-Hydroxybutane-1,2,3-tricarboxylate <=> Pyruvate + Succinate (R00409, EC 4.1.3.30). Catalysed by isocitrate/methylisocitrate lyase: aceA (QMY55_14955).
6) Succinate <=> Fumarate. Quinone + Succinate <=> Hydroquinone + Fumarate (R02164, EC 1.3.5.1). Catalysed by succinate dehydrogenase flavoprotein subunit: sdhA (QMY55_16630); succinate dehydrogenase iron-sulfur subunit: QMY55_16635; succinate dehydrogenase cytochrome b subunit: sdhC (QMY55_16620); succinate dehydrogenase membrane anchor subunit: sdhD (QMY55_16625).
7) Fumarate <=> (S)-Malate. (S)-Malate <=> Fumarate + H2O (R01082, EC 4.2.1.2). Catalysed by fumarate hydratase, class I: QMY55_07210; fumarate hydratase, class II: fumC (QMY55_07220).
8) (S)-Malate <=> Oxaloacetate. (S)-Malate + NAD+ <=> Oxaloacetate + NADH + H+ (R00342, EC 1.1.1.37). Catalysed by malate dehydrogenase: QMY55_16610. Alternatively: (S)-Malate + Quinone <=> Oxaloacetate + Hydroquinone (R00361, EC 1.1.5.4). Catalysed by malate dehydrogenase (quinone): mqo (QMY55_17885).

## Nicotinate degradation, nicotinate => fumarate (module M00622, complete in this genome)
1) Nicotinate <=> 6-Hydroxynicotinate. Nicotinate + H2O + 2 Ferricytochrome <=> 6-Hydroxynicotinate + 2 Ferrocytochrome + 2 H+ (R09473, EC 1.17.2.1). Catalysed by nicotinate dehydrogenase subunit A: QMY55_00775, QMY55_18335; nicotinate dehydrogenase subunit B: QMY55_00770, QMY55_00805, QMY55_18340.
2) 6-Hydroxynicotinate <=> 2,5-Dihydroxypyridine. 6-Hydroxynicotinate + NADH + Oxygen + H+ <=> 2,5-Dihydroxypyridine + NAD+ + CO2 + H2O (R08764, EC 1.14.13.114). Catalysed by 6-hydroxynicotinate 3-monooxygenase: QMY55_00780.
3) 2,5-Dihydroxypyridine <=> N-Formylmaleamic acid. 2,5-Dihydroxypyridine + Oxygen <=> N-Formylmaleamic acid (R09125, EC 1.13.11.9). Catalysed by 2,5-dihydroxypyridine 5,6-dioxygenase: QMY55_00795.
4) N-Formylmaleamic acid <=> Maleamate. N-Formylmaleamic acid + H2O <=> Maleamate + Formate (R09126, EC 3.5.1.106). Catalysed by N-formylmaleamate deformylase: QMY55_00790.
5) Maleamate <=> Maleic acid. Maleic acid + Ammonia <=> Maleamate + H2O (R03540, EC 3.5.1.107). Catalysed by maleamate amidohydrolase: QMY55_00800.
6) Maleic acid <=> Fumarate (R01087, EC 5.2.1.1). Catalysed by maleate isomerase: QMY55_00785, QMY55_13875.

## Pentose phosphate pathway, non-oxidative phase, fructose-6P => ribose-5P (module M00007, complete in this genome)
1) D-Fructose 6-phosphate + D-Glyceraldehyde 3-phosphate <=> D-Erythrose 4-phosphate + D-Xylulose 5-phosphate (R01067, EC 2.2.1.1). Catalysed by transketolase: tkt (QMY55_23680).
2) D-Erythrose 4-phosphate + D-Fructose 6-phosphate <=> Sedoheptulose 7-phosphate + D-Glyceraldehyde 3-phosphate. Sedoheptulose 7-phosphate + D-Glyceraldehyde 3-phosphate <=> D-Erythrose 4-phosphate + D-Fructose 6-phosphate (R08575, EC 2.2.1.2). Catalysed by transaldolase: tal (QMY55_03635).
3) Sedoheptulose 7-phosphate + D-Glyceraldehyde 3-phosphate <=> D-Ribose 5-phosphate + D-Xylulose 5-phosphate (R01641, EC 2.2.1.1). Catalysed by transketolase: tkt.
4) D-Xylulose 5-phosphate <=> D-Ribulose 5-phosphate. D-Ribulose 5-phosphate <=> D-Xylulose 5-phosphate (R01529, EC 5.1.3.1). Catalysed by ribulose-phosphate 3-epimerase: rpe (QMY55_22865).
5) D-Ribulose 5-phosphate <=> D-Ribose 5-phosphate. D-Ribose 5-phosphate <=> D-Ribulose 5-phosphate (R01056, EC 5.3.1.6). Catalysed by ribose 5-phosphate isomerase A: rpiA (QMY55_11505).

## Homoprotocatechuate degradation, homoprotocatechuate => 2-oxohept-3-enedioate (module M00533, complete in this genome)
1) 3,4-Dihydroxyphenylacetate <=> 2-Hydroxy-5-carboxymethylmuconate semialdehyde. 3,4-Dihydroxyphenylacetate + Oxygen <=> 2-Hydroxy-5-carboxymethylmuconate semialdehyde (R03303, EC 1.13.11.15). Catalysed by 3,4-dihydroxyphenylacetate 2,3-dioxygenase: hpaD (QMY55_00325).
2) 2-Hydroxy-5-carboxymethylmuconate semialdehyde <=> 5-Carboxymethyl-2-hydroxymuconate. 2-Hydroxy-5-carboxymethylmuconate semialdehyde + NAD+ + H2O <=> 5-Carboxymethyl-2-hydroxymuconate + NADH + H+ (R04418, EC 1.1.1.312, 1.2.1.60). Catalysed by 5-carboxymethyl-2-hydroxymuconic-semialdehyde dehydrogenase: hpaE (QMY55_00315); 2-hydroxy-4-carboxymuconate semialdehyde hemiacetal dehydrogenase: QMY55_10910.
3) 5-Carboxymethyl-2-hydroxymuconate <=> 5-Carboxy-2-oxohept-3-enedioate (R04379, EC 5.3.3.10). Catalysed by 5-carboxymethyl-2-hydroxymuconate isomerase: QMY55_00330, QMY55_18845.
4) 5-Carboxy-2-oxohept-3-enedioate <=> 2-Hydroxyhepta-2,4-dienedioate. 5-Carboxy-2-oxohept-3-enedioate <=> 2-Hydroxyhepta-2,4-dienedioate + CO2 (R04380, EC 4.1.1.68). Catalysed by 5-oxopent-3-ene-1,2,5-tricarboxylate decarboxylase / 2-hydroxyhepta-2,4-diene-1,7-dioate isomerase: QMY55_00305, QMY55_00310.
5) 2-Hydroxyhepta-2,4-dienedioate <=> 2-Oxohept-3-enedioate. 2-Oxohept-3-enedioate <=> 2-Hydroxyhepta-2,4-dienedioate (R04134, EC 5.3.3.-). Catalysed by 5-oxopent-3-ene-1,2,5-tricarboxylate decarboxylase / 2-hydroxyhepta-2,4-diene-1,7-dioate isomerase: QMY55_00305, QMY55_00310.

## Assimilatory sulfate reduction, sulfate => H2S (module M00176, complete in this genome)
1) Sulfate <=> Adenylyl sulfate. ATP + Sulfate <=> Diphosphate + Adenylyl sulfate (R00529, EC 2.7.7.4). Catalysed by bifunctional enzyme CysN/CysC: cysN (QMY55_08905); sulfate adenylyltransferase subunit 1: QMY55_15300; sulfate adenylyltransferase subunit 2: cysD (QMY55_15295).
2) Adenylyl sulfate <=> 3'-Phosphoadenylyl sulfate. ATP + Adenylyl sulfate <=> ADP + 3'-Phosphoadenylyl sulfate (R00509, EC 2.7.1.25). Catalysed by adenylylsulfate kinase: cysC (QMY55_16500); bifunctional enzyme CysN/CysC: cysN.
3) 3'-Phosphoadenylyl sulfate <=> Sulfite. Thioredoxin + 3'-Phosphoadenylyl sulfate <=> Thioredoxin disulfide + Sulfite + Adenosine 3',5'-bisphosphate (R02021, EC 1.8.4.8). Catalysed by phosphoadenosine phosphosulfate reductase: QMY55_15290.
4) Sulfite <=> Hydrogen sulfide. Hydrogen sulfide + 3 NADP+ + 3 H2O <=> Sulfite + 3 NADPH + 3 H+ (R00858, EC 1.8.1.2). Catalysed by sulfite reductase (NADPH) flavoprotein alpha-component: QMY55_14985; sulfite reductase (NADPH) hemoprotein beta-component: QMY55_15280.

## Phosphate acetyltransferase-acetate kinase pathway, acetyl-CoA => acetate (module M00579, complete in this genome)
1) Acetyl-CoA <=> Acetyl phosphate. Acetyl-CoA + Orthophosphate <=> CoA + Acetyl phosphate (R00230, EC 2.3.1.8). Catalysed by phosphate acetyltransferase: QMY55_15580, QMY55_18530.
2) Acetyl phosphate <=> Acetate. ATP + Acetate <=> ADP + Acetyl phosphate (R00315, EC 2.7.2.1). Catalysed by acetate kinase: QMY55_15575.

## Reductive pentose phosphate cycle (Calvin cycle) (module M00165, partly present)
1) CO2 + D-Ribulose 1,5-bisphosphate <=> 3-Phospho-D-glycerate. Reaction R00024. No gene is listed for this step.
2) 3-Phospho-D-glycerate <=> 3-Phospho-D-glyceroyl phosphate. ATP + 3-Phospho-D-glycerate <=> ADP + 3-Phospho-D-glyceroyl phosphate (R01512, EC 2.7.2.3). Catalysed by phosphoglycerate kinase: QMY55_24145.
3) 3-Phospho-D-glyceroyl phosphate <=> D-Glyceraldehyde 3-phosphate. D-Glyceraldehyde 3-phosphate + Orthophosphate + NAD+ <=> 3-Phospho-D-glyceroyl phosphate + NADH + H+ (R01061, EC 1.2.1.12). Catalysed by glyceraldehyde 3-phosphate dehydrogenase (phosphorylating): gap (QMY55_23685).
4) D-Glyceraldehyde 3-phosphate <=> Glycerone phosphate (R01015, EC 5.3.1.1). Catalysed by triosephosphate isomerase (TIM): tpiA (QMY55_05790).
5) D-Glyceraldehyde 3-phosphate + Glycerone phosphate <=> D-Fructose 1,6-bisphosphate. D-Fructose 1,6-bisphosphate <=> Glycerone phosphate + D-Glyceraldehyde 3-phosphate (R01068, EC 4.1.2.13). Catalysed by fructose-bisphosphate aldolase, class II: fba (QMY55_23620).
6) D-Fructose 1,6-bisphosphate <=> D-Fructose 6-phosphate. D-Fructose 1,6-bisphosphate + H2O <=> D-Fructose 6-phosphate + Orthophosphate (R00762, EC 3.1.3.11). Catalysed by fructose-1,6-bisphosphatase I: QMY55_14525.
7) D-Fructose 6-phosphate + D-Glyceraldehyde 3-phosphate <=> D-Erythrose 4-phosphate + D-Xylulose 5-phosphate. Reaction R01067 (tkt), as in step 1 of module M00007.
8) D-Erythrose 4-phosphate + Glycerone phosphate <=> Sedoheptulose 1,7-bisphosphate. Sedoheptulose 1,7-bisphosphate <=> Glycerone phosphate + D-Erythrose 4-phosphate (R01829, EC 4.1.2.13). Catalysed by fructose-bisphosphate aldolase, class II: fba.
9) From the product of step 7: D-Erythrose 4-phosphate + D-Fructose 6-phosphate <=> Sedoheptulose 7-phosphate + D-Glyceraldehyde 3-phosphate. Reaction R08575 (tal), as in step 2 of module M00007.
10) From the product of step 8: Sedoheptulose 1,7-bisphosphate <=> Sedoheptulose 7-phosphate. Reaction R01845. No gene is listed for this step.
11) Sedoheptulose 7-phosphate + D-Glyceraldehyde 3-phosphate <=> D-Ribose 5-phosphate + D-Xylulose 5-phosphate. Reaction R01641 (tkt), as in step 3 of module M00007.
12) D-Ribose 5-phosphate <=> D-Ribulose 5-phosphate. Reaction R01056 (rpiA), as in step 5 of module M00007.
13) From the product of step 11: D-Xylulose 5-phosphate <=> D-Ribulose 5-phosphate. Reaction R01529 (rpe), as in step 4 of module M00007.
14) D-Ribulose 5-phosphate <=> D-Ribulose 1,5-bisphosphate. Reaction R01523. No gene is listed for this step.

## Catechol meta-cleavage, catechol => acetyl-CoA / 4-methylcatechol => propanoyl-CoA (module M00569, partly present)
1) Catechol <=> 2-Hydroxymuconate semialdehyde. Reaction R00816. No gene is listed for this step.
2) 2-Hydroxymuconate semialdehyde <=> 2-Hydroxymuconate. Reaction R02762. No gene is listed for this step.
3) 2-Hydroxymuconate <=> gamma-Oxalocrotonate (R03966, EC 5.3.2.6). Catalysed by 4-oxalocrotonate tautomerase: QMY55_23195, QMY55_23200.
4) gamma-Oxalocrotonate <=> 2-Hydroxy-2,4-pentadienoate. gamma-Oxalocrotonate <=> 2-Hydroxy-2,4-pentadienoate + CO2 (R02602, EC 4.1.1.77). Catalysed by 2-oxo-3-hexenedioate decarboxylase: QMY55_24790.
5) 2-Hydroxy-2,4-pentadienoate <=> 4-Hydroxy-2-oxopentanoate. 2-Hydroxy-2,4-pentadienoate + H2O <=> 4-Hydroxy-2-oxopentanoate (R02601, EC 4.2.1.80). Catalysed by 2-keto-4-pentenoate hydratase: QMY55_00570; 2-oxopent-4-enoate/cis-2-oxohex-4-enoate hydratase: QMY55_07020.
6) 4-Hydroxy-2-oxopentanoate <=> Pyruvate + Acetaldehyde. Acetaldehyde + Pyruvate <=> 4-Hydroxy-2-oxopentanoate (R00750, EC 4.1.3.39). Catalysed by 4-hydroxy-2-oxovalerate/4-hydroxy-2-oxohexanoate aldolase: dmpG (QMY55_07010).
7) Acetaldehyde <=> Acetyl-CoA. Acetaldehyde + CoA + NAD+ <=> Acetyl-CoA + NADH + H+ (R00228, EC 1.2.1.10). Catalysed by acetaldehyde/propanal dehydrogenase: QMY55_07015.
8) New starting compound: 4-Methylcatechol <=> 2-Hydroxy-5-methyl-cis,cis-muconic semialdehyde. Reaction R05295. No gene is listed for this step.
9) 2-Hydroxy-5-methyl-cis,cis-muconic semialdehyde <=> 2-Hydroxy-5-methyl-cis,cis-muconate. Reaction R05353. No gene is listed for this step.
10) 2-Hydroxy-5-methyl-cis,cis-muconate <=> 2-Oxo-5-methyl-cis-muconate (R05389, EC 5.3.2.6). Catalysed by 4-oxalocrotonate tautomerase: QMY55_23195, QMY55_23200.
11) 2-Oxo-5-methyl-cis-muconate <=> 2-Hydroxy-cis-hex-2,4-dienoate. 2-Oxo-5-methyl-cis-muconate <=> 2-Hydroxy-cis-hex-2,4-dienoate + CO2 (R05374, EC 4.1.1.77). Catalysed by 2-oxo-3-hexenedioate decarboxylase: QMY55_24790.
12) 2-Hydroxy-cis-hex-2,4-dienoate <=> 4-Hydroxy-2-oxohexanoic acid. 2-Hydroxy-cis-hex-2,4-dienoate + H2O <=> 4-Hydroxy-2-oxohexanoic acid (R05864, EC 4.2.1.132). Catalysed by 2-oxopent-4-enoate/cis-2-oxohex-4-enoate hydratase: QMY55_07020.
13) 4-Hydroxy-2-oxohexanoic acid <=> Pyruvate + Propanal. Propanal + Pyruvate <=> 4-Hydroxy-2-oxohexanoic acid (R05298, EC 4.1.3.43). Catalysed by 4-hydroxy-2-oxovalerate/4-hydroxy-2-oxohexanoate aldolase: dmpG.
14) Propanal <=> Propanoyl-CoA. Propanal + NAD+ + CoA <=> Propanoyl-CoA + NADH + H+ (R09097, EC 1.2.1.87). Catalysed by acetaldehyde/propanal dehydrogenase: QMY55_07015.

## Reductive citrate cycle (Arnon-Buchanan cycle) (module M00173, partly present)
1) Acetyl-CoA <=> Pyruvate. Reaction R01196 or R10866. No gene is listed for this step.
2) Pyruvate <=> Phosphoenolpyruvate. ATP + Pyruvate + H2O <=> AMP + Phosphoenolpyruvate + Orthophosphate (R00199, EC 2.7.9.2). Catalysed by pyruvate, water dikinase: ppsA (QMY55_06425).
3) Phosphoenolpyruvate <=> Oxaloacetate. Orthophosphate + Oxaloacetate <=> H2O + Phosphoenolpyruvate + CO2 (R00345, EC 4.1.1.31). Catalysed by phosphoenolpyruvate carboxylase: ppc (QMY55_17595).
4) Oxaloacetate <=> (S)-Malate. Reaction R00342 (QMY55_16610), as in step 8 of module M00982.
5) (S)-Malate <=> Fumarate. Reaction R01082 (QMY55_07210, fumC), as in step 7 of module M00982.
6) Fumarate <=> Succinate. Reaction R02164 (sdhA, QMY55_16635, sdhC, sdhD), as in step 6 of module M00982.
7) Succinate <=> Succinyl-CoA. ATP + Succinate + CoA <=> ADP + Orthophosphate + Succinyl-CoA (R00405, EC 6.2.1.5). Catalysed by succinyl-CoA synthetase alpha subunit: sucD (QMY55_24380); succinyl-CoA synthetase beta subunit: sucC (QMY55_24385).
8) Succinyl-CoA <=> 2-Oxoglutarate. Reaction R01197. No gene is listed for this step.
9) 2-Oxoglutarate <=> Isocitrate. Isocitrate + NADP+ <=> 2-Oxoglutarate + CO2 + NADPH + H+ (R00267, EC 1.1.1.42). Catalysed by isocitrate dehydrogenase: icd (QMY55_13520), QMY55_13550.
10) Isocitrate <=> cis-Aconitate. Isocitrate <=> cis-Aconitate + H2O (R01900, EC 4.2.1.3). Catalysed by aconitate hydratase: QMY55_16515; aconitate hydratase 2 / 2-methylisocitrate dehydratase: acnB.
11) cis-Aconitate <=> Citrate. Citrate <=> cis-Aconitate + H2O (R01325, EC 4.2.1.3). Catalysed by aconitate hydratase: QMY55_16515; aconitate hydratase 2 / 2-methylisocitrate dehydratase: acnB.
12) Citrate <=> (3S)-Citryl-CoA. Reaction R01322. No gene is listed for this step.
13) (3S)-Citryl-CoA <=> Oxaloacetate + Acetyl-CoA. Reaction R00354. No gene is listed for this step.

## Pentose phosphate pathway (Pentose phosphate cycle) (module M00004, partly present)
1) beta-D-Glucose 6-phosphate <=> D-Glucono-1,5-lactone 6-phosphate. Reaction R02736 or R10907. No gene is listed for this step.
2) D-Glucono-1,5-lactone 6-phosphate <=> 6-Phospho-D-gluconate. Reaction R02035. No gene is listed for this step.
3) 6-Phospho-D-gluconate <=> D-Ribulose 5-phosphate. Reaction R01528 or R10221. No gene is listed for this step.
4) D-Ribulose 5-phosphate <=> D-Xylulose 5-phosphate. Reaction R01529 (rpe), as in step 4 of module M00007.
5) From the product of step 3: D-Ribulose 5-phosphate <=> D-Ribose 5-phosphate. Reaction R01056 (rpiA), as in step 5 of module M00007.
6) D-Ribose 5-phosphate + D-Xylulose 5-phosphate <=> Sedoheptulose 7-phosphate + D-Glyceraldehyde 3-phosphate. Reaction R01641 (tkt), as in step 3 of module M00007.
7) Sedoheptulose 7-phosphate + D-Glyceraldehyde 3-phosphate <=> D-Erythrose 4-phosphate + D-Fructose 6-phosphate. Reaction R08575 (tal), as in step 2 of module M00007.
8) D-Erythrose 4-phosphate + D-Xylulose 5-phosphate <=> D-Fructose 6-phosphate + D-Glyceraldehyde 3-phosphate. Reaction R01067 (tkt), as in step 1 of module M00007.
9) D-Fructose 6-phosphate <=> alpha-D-Glucose 6-phosphate. alpha-D-Glucose 6-phosphate <=> D-Fructose 6-phosphate (R13199, EC 5.3.1.9). Catalysed by glucose-6-phosphate isomerase: pgi (QMY55_03630).
10) alpha-D-Glucose 6-phosphate <=> beta-D-Glucose 6-phosphate (R02739, EC 5.1.3.15, 5.3.1.9). Catalysed by glucose-6-phosphate 1-epimerase: QMY55_03820; glucose-6-phosphate isomerase: pgi.

## Phenylacetate degradation, phenylaxetate => acetyl-CoA/succinyl-CoA (module M00878, partly present)
1) Phenylacetic acid <=> Phenylacetyl-CoA. ATP + Phenylacetic acid + CoA <=> AMP + Diphosphate + Phenylacetyl-CoA (R02539, EC 6.2.1.30). Catalysed by phenylacetate-CoA ligase: paaF (QMY55_02005).
2) Phenylacetyl-CoA <=> 2-(1,2-Epoxy-1,2-dihydrophenyl)acetyl-CoA. Phenylacetyl-CoA + Oxygen + NADPH + H+ <=> 2-(1,2-Epoxy-1,2-dihydrophenyl)acetyl-CoA + H2O + NADP+ (R09838, EC 1.14.13.149). Catalysed by ring-1,2-phenylacetyl-CoA epoxidase subunit PaaA: paaA (QMY55_02010); ring-1,2-phenylacetyl-CoA epoxidase subunit PaaB: paaB (QMY55_02015); ring-1,2-phenylacetyl-CoA epoxidase subunit PaaC: paaC (QMY55_02020); ring-1,2-phenylacetyl-CoA epoxidase subunit PaaD: paaJ (QMY55_02025); ring-1,2-phenylacetyl-CoA epoxidase subunit PaaE: paaK (QMY55_02030).
3) 2-(1,2-Epoxy-1,2-dihydrophenyl)acetyl-CoA <=> 2-Oxepin-2(3H)-ylideneacetyl-CoA (R09837, EC 5.3.3.18). Catalysed by 2-(1,2-epoxy-1,2-dihydrophenyl)acetyl-CoA isomerase: paaG (QMY55_01995), QMY55_09365.
4) 2-Oxepin-2(3H)-ylideneacetyl-CoA <=> 3-Oxo-5,6-dehydrosuberyl-CoA semialdehyde. Reaction R09836. No gene is listed for this step.
5) 3-Oxo-5,6-dehydrosuberyl-CoA semialdehyde <=> 3-Oxo-5,6-dehydrosuberyl-CoA. Reaction R09820. No gene is listed for this step.
6) 3-Oxo-5,6-dehydrosuberyl-CoA <=> 5-Carboxy-2-pentenoyl-CoA. 3-Oxo-5,6-dehydrosuberyl-CoA + CoA <=> 5-Carboxy-2-pentenoyl-CoA + Acetyl-CoA (R09839, EC 2.3.1.223). Catalysed by 2-(1,2-epoxy-1,2-dihydrophenyl)acetyl-CoA isomerase: paaG, QMY55_09365.
7) 5-Carboxy-2-pentenoyl-CoA <=> (3S)-3-Hydroxyadipyl-CoA. 5-Carboxy-2-pentenoyl-CoA + H2O <=> (3S)-3-Hydroxyadipyl-CoA (R06942, EC 4.2.1.17). Catalysed by enoyl-CoA hydratase: QMY55_06910, QMY55_20010.
8) (3S)-3-Hydroxyadipyl-CoA <=> 3-Oxoadipyl-CoA. (3S)-3-Hydroxyadipyl-CoA + NAD+ <=> 3-Oxoadipyl-CoA + NADH + H+ (R06941, EC 1.1.1.157). Catalysed by 3-hydroxybutyryl-CoA dehydrogenase: QMY55_21340.
9) 3-Oxoadipyl-CoA <=> Succinyl-CoA. Succinyl-CoA + Acetyl-CoA <=> CoA + 3-Oxoadipyl-CoA (R00829, EC 2.3.1.16, 2.3.1.174). Catalysed by acetyl-CoA acyltransferase: QMY55_09035, QMY55_20665; 3-oxoadipyl-CoA thiolase: pcaF (QMY55_03645).

## Formaldehyde assimilation, serine pathway (module M00346, partly present)
1) Glycine <=> L-Serine. 5,10-Methylenetetrahydrofolate + Glycine + H2O <=> Tetrahydrofolate + L-Serine (R00945, EC 2.1.2.1). Catalysed by glycine hydroxymethyltransferase: glyA (QMY55_15850).
2) L-Serine <=> Hydroxypyruvate. Reaction R00588. No gene is listed for this step.
3) Hydroxypyruvate <=> D-Glycerate. D-Glycerate + NAD+ <=> Hydroxypyruvate + NADH + H+ (R01388, EC 1.1.1.81). Catalysed by glyoxylate/hydroxypyruvate/2-ketogluconate reductase: QMY55_07505; glyoxylate/hydroxypyruvate reductase: QMY55_02770.
4) D-Glycerate <=> 2-Phospho-D-glycerate. D-Glycerate + ATP <=> 2-Phospho-D-glycerate + ADP (R08572, EC 2.7.1.165). Catalysed by glycerate 2-kinase: QMY55_18230.
5) 2-Phospho-D-glycerate <=> Phosphoenolpyruvate. 2-Phospho-D-glycerate <=> Phosphoenolpyruvate + H2O (R00658, EC 4.2.1.11). Catalysed by enolase 1/2/3: eno (QMY55_06115).
6) Phosphoenolpyruvate <=> Oxaloacetate. Reaction R00345 (ppc), as in step 3 of module M00173.
7) Oxaloacetate <=> (S)-Malate. Reaction R00342 (QMY55_16610), as in step 8 of module M00982.
8) (S)-Malate <=> L-Malyl-CoA. Reaction R01256. No gene is listed for this step.
9) L-Malyl-CoA <=> Glyoxylate. Reaction R00473. No gene is listed for this step.
10) Glyoxylate <=> Glycine. Reaction R00588. No gene is listed for this step.

## Dimethylsulfoniopropionate (DMSP) degradation, demethylation pathway, DMSP => methanethiol (module M00990, partly present)
1) S,S-Dimethyl-beta-propiothetin <=> 3-(Methylthio)propanoate. Reaction R10333. No gene is listed for this step.
2) 3-(Methylthio)propanoate <=> 3-(Methylthio)propanoyl-CoA. ATP + 3-(Methylthio)propanoate + CoA <=> AMP + Diphosphate + 3-(Methylthio)propanoyl-CoA (R10820, EC 6.2.1.44). Catalysed by 3-(methylthio)propionyl---CoA ligase: QMY55_06475, QMY55_14400.
3) 3-(Methylthio)propanoyl-CoA <=> 3-(Methylthio)acryloyl-CoA. 3-(Methylthio)propanoyl-CoA + Acceptor <=> 3-(Methylthio)acryloyl-CoA + Reduced acceptor (R11130, EC 1.3.99.41). Catalysed by 3-(methylsulfanyl)propanoyl-CoA dehydrogenase: QMY55_09095, QMY55_17080, QMY55_20680.
4) 3-(Methylthio)acryloyl-CoA <=> Methanethiol + Acetaldehyde. 3-(Methylthio)acryloyl-CoA + 2 H2O <=> Acetaldehyde + Methanethiol + CoA + CO2 (R10936, EC 4.2.1.155). Catalysed by (methylthio)acryloyl-CoA hydratase: QMY55_20410.

## Entner-Doudoroff pathway, glucose-6P => glyceraldehyde-3P + pyruvate (module M00008, partly present)
1) beta-D-Glucose 6-phosphate <=> D-Glucono-1,5-lactone 6-phosphate. Reaction R02736. No gene is listed for this step.
2) D-Glucono-1,5-lactone 6-phosphate <=> 6-Phospho-D-gluconate. Reaction R02035. No gene is listed for this step.
3) 6-Phospho-D-gluconate <=> 2-Dehydro-3-deoxy-6-phospho-D-gluconate. 6-Phospho-D-gluconate <=> 2-Dehydro-3-deoxy-6-phospho-D-gluconate + H2O (R02036, EC 4.2.1.12). Catalysed by phosphogluconate dehydratase: edd (QMY55_16805).
4) 2-Dehydro-3-deoxy-6-phospho-D-gluconate <=> D-Glyceraldehyde 3-phosphate + Pyruvate (R05605, EC 4.1.2.14). Catalysed by 2-dehydro-3-deoxyphosphogluconate aldolase / (4S)-4-hydroxy-2-oxoglutarate aldolase: eda (QMY55_16810).

## Further reactions
  Acetyl-CoA <=> Malonyl-CoA. ATP + Acetyl-CoA + HCO3- <=> ADP + Orthophosphate + Malonyl-CoA (R00742, EC 6.4.1.2). Catalysed by acetyl-CoA carboxylase, biotin carboxylase subunit: accC (QMY55_20170); acetyl-CoA carboxylase carboxyl transferase subunit alpha: QMY55_06510; acetyl-CoA carboxylase carboxyl transferase subunit beta: accD (QMY55_05500); acetyl-CoA carboxylase biotin carboxyl carrier protein: accB (QMY55_20175); acetyl-CoA/propionyl-CoA/long-chain acyl-CoA carboxylase, biotin carboxylase, biotin carboxyl carrier protein: QMY55_03090.
  3-Hydroxypropionyl-CoA <=> Propenoyl-CoA. 3-Hydroxypropionyl-CoA <=> Propenoyl-CoA + H2O (R03045, EC 4.2.1.17). Catalysed by enoyl-CoA hydratase: QMY55_06910, QMY55_20010.
  Propanoyl-CoA <=> (S)-Methylmalonyl-CoA. ATP + Propanoyl-CoA + HCO3- <=> ADP + Orthophosphate + (S)-Methylmalonyl-CoA (R01859, EC 6.4.1.3). Catalysed by propionyl-CoA carboxylase alpha subunit: QMY55_11930; propionyl-CoA carboxylase beta subunit: QMY55_11935; acetyl-CoA/propionyl-CoA/long-chain acyl-CoA carboxylase, biotin carboxylase, biotin carboxyl carrier protein: QMY55_03090.
  (R)-Methylmalonyl-CoA <=> Succinyl-CoA (R00833, EC 5.4.99.2). Catalysed by methylmalonyl-CoA mutase: scpA (QMY55_11945).
  Crotonoyl-CoA <=> (S)-3-Hydroxybutanoyl-CoA. (S)-3-Hydroxybutanoyl-CoA <=> Crotonoyl-CoA + H2O (R03026, EC 4.2.1.17). Catalysed by enoyl-CoA hydratase: QMY55_06910, QMY55_20010.
  (S)-3-Hydroxybutanoyl-CoA <=> Acetoacetyl-CoA. (S)-3-Hydroxybutanoyl-CoA + NAD+ <=> Acetoacetyl-CoA + NADH + H+ (R01975, EC 1.1.1.35). Catalysed by 3-hydroxyacyl-CoA dehydrogenase: QMY55_14355, QMY55_14805, QMY55_20670.
  Acetoacetyl-CoA <=> Acetyl-CoA. 2 Acetyl-CoA <=> CoA + Acetoacetyl-CoA (R00238, EC 2.3.1.16, 2.3.1.9). Catalysed by acetyl-CoA C-acetyltransferase: QMY55_00075, QMY55_02610, QMY55_06835, QMY55_06865, QMY55_09120, QMY55_10410, QMY55_10600, QMY55_12065, QMY55_14350, QMY55_14800; acetyl-CoA acyltransferase: QMY55_09035, QMY55_20665.
  Acetoacetyl-CoA <=> (R)-3-Hydroxybutanoyl-CoA. (R)-3-Hydroxybutanoyl-CoA + NADP+ <=> Acetoacetyl-CoA + NADPH + H+ (R01977, EC 1.1.1.36). Catalysed by acetoacetyl-CoA reductase: phbB (QMY55_12060).
  Oxaloacetate + Acetyl-CoA <=> Citrate. Citrate + CoA <=> Acetyl-CoA + H2O + Oxaloacetate (R00351, EC 2.3.3.1, 2.3.3.5). Catalysed by citrate synthase: QMY55_16645; 2-methylcitrate synthase: prpC.
  Isocitrate <=> Oxalosuccinate. Isocitrate + NADP+ <=> Oxalosuccinate + NADPH + H+ (R01899, EC 1.1.1.42). Catalysed by isocitrate dehydrogenase: icd, QMY55_13550.
  Oxalosuccinate <=> 2-Oxoglutarate. Oxalosuccinate <=> 2-Oxoglutarate + CO2 (R00268, EC 1.1.1.42). Catalysed by isocitrate dehydrogenase: icd, QMY55_13550.
  2-Oxoglutarate <=> L-Glutamate. L-Glutamate + NADP+ + H2O <=> 2-Oxoglutarate + Ammonia + NADPH + H+ (R00248, EC 1.4.1.13, 1.4.1.3, 1.4.1.4). Catalysed by glutamate dehydrogenase (NAD(P)+): QMY55_00565; glutamate dehydrogenase (NADP+): gdhA (QMY55_05995); glutamate synthase (NADPH) large chain: QMY55_03655; glutamate synthase (NADPH) small chain: QMY55_03660.
  5-Aminopentanoate <=> 5-Oxopentanoate. 5-Aminopentanoate + 2-Oxoglutarate <=> 5-Oxopentanoate + L-Glutamate (R02274, EC 2.6.1.48). Catalysed by 4-aminobutyrate aminotransferase / (S)-3-amino-2-methylpropionate transaminase / 5-aminovalerate transaminase: QMY55_00750; 5-aminovalerate/4-aminobutyrate aminotransferase: gabT (QMY55_17905).
  5-Oxopentanoate <=> Glutarate. 5-Oxopentanoate + NAD+ + H2O <=> Glutarate + NADH + H+ (R02401, EC 1.2.1.20). Catalysed by succinate-semialdehyde dehydrogenase / glutarate-semialdehyde dehydrogenase: QMY55_00340, QMY55_03200, QMY55_17895.
